One subsystem of BP (cumbof/muODE), a genome-scale metabolic model of an organism or community that the file does not name: 17 reactions and 2 genes.

1. ATP:2'-deoxy-5-hydroxymethylcytidine-5'-diphosphate phosphotransferase, EC 2.7.4.6
   ATP + 2'-Deoxy-5-hydroxymethylcytidine-5'-diphosphate ⇌ ADP + 2'-Deoxy-5-hydroxymethylcytidine-5'-triphosphate  (cytosol)
   KEGG R00139; MetaNetX MNXR106405

2. ATP:UDP phosphotransferase, EC 2.7.4.6
   ATP + UDP ⇌ ADP + UTP  (cytosol)
   KEGG R00156; MetaNetX MNXR101935

3. UTP:ammonia ligase(ADP-forming), EC 6.3.4.2
   ATP + NH3 + UTP → 2 H+ + ADP + Phosphate + CTP  (cytosol)
   Genes: ABXX02000003_1_122
   KEGG R00571; MetaNetX MNXR96944

4. ATP:CDP phosphotransferase, EC 2.7.4.6
   ATP + CDP ⇌ ADP + CTP  (cytosol)
   KEGG R00570; MetaNetX MNXR101936

5. UTP:L-glutamine amido-ligase (ADP-forming), EC 6.3.4.2
   H2O + ATP + L-Glutamine + UTP → 2 H+ + ADP + Phosphate + L-Glutamate + CTP  (cytosol)
   Genes: ABXX02000003_1_122
   KEGG R00573; MetaNetX MNXR96945

6. ATP:UMP phosphotransferase, EC 2.7.4.22, 2.7.4.14
   H+ + ATP + UMP ⇌ ADP + UDP  (cytosol)
   Genes: ABXX02000003_1_317
   KEGG R00158; MetaNetX MNXR105118

7. ATP:GDP phosphotransferase, EC 2.7.4.6
   ATP + GDP ⇌ ADP + GTP  (cytosol)
   KEGG R00330; MetaNetX MNXR96119

8. ATP:nucleoside-diphosphate phosphotransferase, EC 2.7.4.6
   ATP + NDP ⇌ ADP + NTP  (cytosol)
   KEGG R00331; MetaNetX MNXR106478

9. ATP:CMP phosphotransferase, EC 2.7.4.22, 2.7.4.14
   H+ + ATP + CMP → ADP + CDP  (cytosol)
   Genes: ABXX02000003_1_317
   KEGG R00512; MetaNetX MNXR97047

10. ATP:IDP phosphotransferase, EC 2.7.4.6
   ATP + IDP ⇌ ADP + ITP  (cytosol)
   KEGG R00722; MetaNetX MNXR101941

11. ATP:dADP phosphotransferase, EC 2.7.4.6
   ATP + dADP ⇌ ADP + dATP  (cytosol)
   KEGG R01137; MetaNetX MNXR101940

12. ATP:dCMP phosphotransferase, EC 2.7.4.22, 2.7.4.14
   H+ + ATP + dCMP ⇌ ADP + dCDP  (cytosol)
   Genes: ABXX02000003_1_317
   KEGG R01665; MetaNetX MNXR97053

13. ATP:dCDP phosphotransferase, EC 2.7.4.6
   ATP + dCDP ⇌ ADP + dCTP  (cytosol)
   KEGG R02326; MetaNetX MNXR101939

14. ATP:dGDP phosphotransferase, EC 2.7.4.6
   ATP + dGDP ⇌ ADP + dGTP  (cytosol)
   KEGG R01857; MetaNetX MNXR96118

15. ATP:dTDP phosphotransferase, EC 2.7.4.6
   ATP + dTDP ⇌ ADP + TTP  (cytosol)
   KEGG R02093; MetaNetX MNXR101937

16. ATP:dUDP phosphotransferase, EC 2.7.4.6
   ATP + dUDP ⇌ ADP + dUTP  (cytosol)
   KEGG R02331; MetaNetX MNXR101938

17. ATP:dIDP phosphotransferase, EC 2.7.4.6
   ATP + dIDP ⇌ ADP + dITP  (cytosol)
   KEGG R03530; MetaNetX MNXR101934

Genes: ABXX02000003_1_317, ABXX02000003_1_122

Subsystem: UTP and CTP de novo biosynthesis